38289.55 (emmamglass/Bacterial_Pathogens_GENRE_Database): genome-scale metabolic model of Corynebacterium jeikeium
File 38289.55.sbml in the GitHub repository emmamglass/Bacterial_Pathogens_GENRE_Database.

The model has 1208 reactions, 1274 metabolites and 919 genes. Metabolites by compartment: cytosol 1237, extracellular 37.
The model file names no subsystems; reactions are grouped by the subsystem or pathway that their identifiers have in BiGG, VMH, KEGG or MetaCyc, so a group may be only a fragment of its pathway.

Subsystems (reactions, genes):
- Reactions with no subsystem: 120, 124
- Purine metabolism: 85, 116
- Pyrimidine metabolism: 69, 74
- Porphyrin and chlorophyll metabolism: 53, 55
- Exchange and demand reactions: 38, 0
- Fatty acid biosynthesis: 36, 14
- Transport: 35, 0
- Glycolysis / Gluconeogenesis: 29, 40
- Glycine, serine and threonine metabolism: 22, 29
- Arginine and proline metabolism: 21, 25
- Cysteine and methionine metabolism: 21, 20
- Metabolism of xenobiotics by cytochrome P450: 20, 3
- Starch and sucrose metabolism: 20, 24
- Ubiquinone and other terpenoid-quinone biosynthesis: 19, 18
- Aminoacyl-tRNA biosynthesis: 19, 26
- Nicotinate and nicotinamide metabolism: 19, 21
- Glycerophospholipid metabolism: 18, 19
- Alanine, aspartate and glutamate metabolism: 17, 26
- Valine, leucine and isoleucine biosynthesis: 17, 11
- Phenylalanine, tyrosine and tryptophan biosynthesis: 17, 24
- Folate biosynthesis: 16, 17
- Valine, leucine and isoleucine degradation: 15, 21
- Fatty acid elongation: 15, 10
- Pentose phosphate pathway: 14, 15
- One carbon pool by folate: 14, 12
- Citrate cycle (TCA cycle): 13, 16
- Amino sugar and nucleotide sugar metabolism: 13, 9
- Lysine biosynthesis: 12, 19
- Pyruvate metabolism: 12, 19
- Pantothenate and CoA biosynthesis: 12, 11
- Terpenoid backbone biosynthesis: 12, 9
- Phenylalanine metabolism: 11, 26
- Riboflavin metabolism: 11, 11
- Histidine metabolism: 11, 12
- Fatty Acid Degradation: 10, 19
- Fructose and mannose metabolism: 10, 12
- Drug metabolism - other enzymes: 10, 15
- Limonene and pinene degradation: 10, 8
- Peptidoglycan biosynthesis: 9, 16
- Thiamine metabolism: 9, 9
- Carotenoid biosynthesis: 9, 3
- Vitamin B6 metabolism: 9, 6
- Methane metabolism: 9, 9
- Chlorocyclohexane and chlorobenzene degradation: 9, 2
- Glyoxylate and dicarboxylate metabolism: 8, 21
- Glycerolipid metabolism: 8, 22
- Benzoate degradation: 8, 10
- Selenocompound metabolism: 7, 23
- Streptomycin biosynthesis: 7, 10
- Propanoate metabolism: 7, 8
- Galactose metabolism: 7, 10
- Biosynthesis of type II polyketide backbone: 7, 1
- Tryptophan metabolism: 6, 8
- Nitrogen metabolism: 6, 8
- Biotin metabolism: 6, 6
- Glucosinolate biosynthesis: 6, 1
- Glutathione metabolism: 5, 8
- Chloroalkane and chloroalkene degradation: 5, 5
- Drug metabolism - cytochrome P450: 5, 4
- Tyrosine metabolism: 5, 5
- Sulfur metabolism: 5, 8
- Biosynthesis of unsaturated fatty acids: 5, 5
- Steroid hormone biosynthesis: 5, 2
- D-Glutamine and D-glutamate metabolism: 4, 6
- beta-Alanine metabolism: 4, 10
- Lipoic acid metabolism: 4, 2
- Lysine degradation: 4, 5
- Ether lipid metabolism: 3, 3
- Inositol phosphate metabolism: 3, 3
- fatty acid beta-oxidation II (peroxisome): 3, 6
- Lipopolysaccharide biosynthesis: 3, 3
- alpha-Linolenic acid metabolism: 3, 1
- Biosynthesis of 12-, 14- and 16-membered macrolides: 3, 1
- phytyl diphosphate biosynthesis: 3, 1
- Caprolactam degradation: 2, 2
- Naphthalene degradation: 2, 2
- Aminobenzoate degradation: 2, 5
- Taurine and hypotaurine metabolism: 2, 2
- D-Alanine metabolism: 2, 3
- molybdenum cofactor biosynthesis: 2, 5
- Butirosin and neomycin biosynthesis: 2, 2
- Sphingolipid metabolism: 2, 2
- Phosphonate and phosphinate metabolism: 2, 3
- Primary bile acid biosynthesis: 2, 1
- Biosynthesis of ansamycins: 2, 2
- Carbon fixation in photosynthetic organisms: 2, 2
- Pentose and glucuronate interconversions: 2, 2
- Phenylpropanoid biosynthesis: 2, 5
- Cyanoamino acid metabolism: 2, 3
- Synthesis and degradation of ketone bodies: 2, 3
- Geraniol degradation: 2, 4
- Biosynthesis of type II polyketide products: 2, 2
- Arachidonic acid metabolism: 2, 1
- Tetracycline biosynthesis: 2, 2
- Ascorbate and aldarate metabolism: 2, 1
- Fluorobenzoate degradation: 2, 1
- Toluene degradation: 2, 1
- Steroid degradation: 2, 2
- peptidoglycan biosynthesis V (beta-lactam resistance): 2, 0
- yersiniabactin biosynthesis: 2, 0
- muropeptide degradation: 2, 0
- Retinol metabolism: 1, 2
- Styrene degradation: 1, 3
- Penicillin and cephalosporin biosynthesis: 1, 4
- cyanate degradation: 1, 5
- Clavulanic acid biosynthesis: 1, 1
- methanol oxidation to carbon dioxide: 1, 2
- citrate lyase activation: 1, 1
- Zeatin biosynthesis: 1, 1
- beta-alanine biosynthesis II: 1, 1
- acetyl-CoA fermentation to butanoate II: 1, 1
- pyruvate fermentation to acetate and lactate I: 1, 7
- superpathway of cytosolic glycolysis (plants), pyruvate dehydrogenase and TCA cycle: 1, 7
- Cutin, suberine and wax biosynthesis: 1, 1
- N-Glycan biosynthesis: 1, 3
- Nitrotoluene degradation: 1, 2
- enterobacterial common antigen biosynthesis: 1, 1
- unsaturated, even numbered fatty acid beta-oxidation: 1, 4
- glycerol degradation V: 1, 3
- superpathway of seleno-compound metabolism: 1, 1
- hydrogen oxidation II (aerobic, NAD): 1, 1
- Linoleic acid metabolism: 1, 1
- Butanoate metabolism: 1, 1
- C5-Branched dibasic acid metabolism: 1, 1
- oleate biosynthesis III (cyanobacteria): 1, 0
- L-proline biosynthesis II (from arginine): 1, 0
- L-lysine biosynthesis I: 1, 0
- lovastatin biosynthesis: 1, 0
- poly(ribitol phosphate) wall teichoic acid biosynthesis I (B. subtilis): 1, 0
- indolmycin biosynthesis: 1, 0

Biomass reaction Biomass Reaction: 0.4 Protein biosynthesis + 0.15 RNA transcription + 0.05 DNA replication + 0.05 Lipid + 0.2 Cell Wall polymer + 0.2 Cofactor Pool + 20 H2O + 20 ATP => Biomass + 20 ADP + 20 Phosphate